SRR9275175.asm1 (Gibbons-Lab/2021_microbiome_course_data): TCA cycle
Organism: an organism or community that the file does not name
4 reactions and 7 genes.
The model file names no subsystems; reactions are grouped by the subsystem or pathway that their identifiers have in BiGG, VMH, KEGG or MetaCyc, so a group may be only a fragment of its pathway.

1. FRD5, EC 1.3.99.1
   Fumarate + Menaquinol 6 -> Menaquinone 6 + Succinate  (cytosol)

2. 2-oxoglutarate synthase (rev) (OOR3r), EC 1.2.7.3
   2-Oxoglutarate + CoA + Oxidized ferredoxin -> H+ + CO2 + Reduced ferredoxin + Succinyl-CoA  (cytosol)
   Genes: k141_150_85 and k141_150_86

3. Pyruvate carboxylase (PC), EC 6.4.1.1
   ATP + Bicarbonate + Pyruvate -> ADP + H+ + Oxaloacetate + Phosphate  (cytosol)
   Genes: k141_164_8 or k141_164_9 or k141_41_137

4. Pyruvate dehydrogenase (dihydrolipoamide dehydrogenase) reversible (PDHcr), EC 1.8.1.4
   Dihydrolipoamide + NAD+ -> H+ + Lipoamide + NADH  (cytosol)
   Genes: k141_109_30 or k141_81_13